Lactobacillus oris PB013-T2-3 (Tjmoutinho/Lactobacillus): Valine, leucine and isoleucine degradation
Organism: Limosilactobacillus oris
5 reactions and 2 genes.
The model file names no subsystems; reactions are grouped by the subsystem or pathway that their identifiers have in BiGG, VMH, KEGG or MetaCyc, so a group may be only a fragment of its pathway.

1. (2S,3S)-3-hydroxy-2-methylbutanoyl-CoA:NAD+ oxidoreductase (rxn02933_c), EC 1.1.1.178, 1.1.1.35
   NAD + 2-methyl-3-hydroxy-butyryl-CoA ⇌ NADH + H+ + 2-Methylacetoacetyl-CoA  (cytosol)
   Genes: 908339_._3_._peg_._224 or 908339_._3_._peg_._224

2. acetyl-CoA:propanoyl-CoA 2-C-acetyltransferase (rxn00676_c), EC 2.3.1.16, 2.3.1.9
   Acetyl-CoA + Propionyl-CoA ⇌ CoA + 2-Methylacetoacetyl-CoA  (cytosol)
   Genes: 908339_._3_._peg_._1246

3. (S)-3-Hydroxy-3-methylglutaryl-CoA hydro-lyase (trans-3-methylglutaconyl-CoA-forming) (rxn01504_c), EC 4.2.1.18
   HMG-CoA → H2O + 3-Methylglutaconyl-CoA  (cytosol)

4. 3-Methylcrotonoyl-CoA:carbon-dioxide ligase (ADP-forming) (rxn02889_c), EC 6.4.1.4
   ADP + Phosphate + H+ + 3-Methylglutaconyl-CoA → ATP + H2CO3 + Dimethylacryloyl-CoA  (cytosol)

5. (2S,3S)-3-Hydroxy-2-methylbutanoyl-CoA hydro-liase (rxn02934_c), EC 4.2.1.17
   2-methyl-3-hydroxy-butyryl-CoA → H2O + Tiglyl-CoA  (cytosol)